Bdellovibrio bacteriovorus HD100 (ModelSEED/ProjectNotebooks): Fatty acid elongation
Organism: Bdellovibrio bacteriovorus HD100
18 reactions and 6 genes.
The model file names no subsystems; reactions are grouped by the subsystem or pathway that their identifiers have in BiGG, VMH, KEGG or MetaCyc, so a group may be only a fragment of its pathway.

1. (S)-3-Hydroxydodecanoyl-CoA hydro-lyase (rxn02911), EC 4.2.1.17, 4.2.1.74
   (S)-3-Hydroxydodecanoyl-CoA <-> H2O + (2E)-Dodecenoyl-CoA  (cytosol)
   Genes: peg_1672

2. (S)-3-Hydroxytetradecanoyl-CoA:NAD+ oxidoreductase (rxn06777), EC 1.1.1.211, 1.1.1.35
   NAD + (S)-3-Hydroxytetradecanoyl-CoA <-> 3-Oxotetradecanoyl-CoA + NADH + H+  (cytosol)
   Genes: peg_1684 or peg_1672

3. Lauroyl-CoA:acetyl-CoA C-acyltransferase (rxn06510), EC 2.3.1.16
   Acetyl-CoA + Lauroyl-CoA <-> CoA + 3-Oxotetradecanoyl-CoA  (cytosol)
   Genes: peg_1671 or peg_1916 or peg_1893 or peg_368

4. (S)-Hydroxyhexanoyl-CoA hydro-lyase (rxn03250), EC 4.2.1.-, 4.2.1.17, 4.2.1.74
   (S)-Hydroxyhexanoyl-CoA <-> H2O + (2E)-Hexenoyl-CoA  (cytosol)
   Genes: peg_1672

5. (S)-3-Hydroxyhexadecanoyl-CoA hydro-lyase (rxn03240), EC 4.2.1.17, 4.2.1.74
   (S)-3-Hydroxyhexadecanoyl-CoA <-> H2O + (2E)-Hexadecenoyl-CoA  (cytosol)
   Genes: peg_1672

6. (S)-Hydroxydecanoyl-CoA:NAD+ oxidoreductase (rxn03244), EC 1.1.1.211, 1.1.1.35
   (S)-Hydroxydecanoyl-CoA + NAD <-> 3-Oxodecanoyl-CoA + NADH + H+  (cytosol)
   Genes: peg_1684 or peg_1672

7. Octanoyl-CoA:acetyl-CoA C-acyltransferase (rxn02680), EC 2.3.1.16
   Acetyl-CoA + Octanoyl-CoA <-> 3-Oxodecanoyl-CoA + CoA  (cytosol)
   Genes: peg_1671 or peg_1916 or peg_1893 or peg_368

8. Decanoyl-CoA:acetyl-CoA C-acyltransferase (rxn03243), EC 2.3.1.16
   Acetyl-CoA + Decanoyl-CoA <-> CoA + 3-Oxododecanoyl-CoA  (cytosol)
   Genes: peg_1671 or peg_1916 or peg_1893 or peg_368

9. (S)-3-Hydroxydodecanoyl-CoA:NAD+ oxidoreductase (rxn03242), EC 1.1.1.211, 1.1.1.35
   NAD + (S)-3-Hydroxydodecanoyl-CoA <-> 3-Oxododecanoyl-CoA + NADH + H+  (cytosol)
   Genes: peg_1684 or peg_1672

10. (S)-3-Hydroxytetradecanoyl-CoA hydro-lyase (rxn03241), EC 4.2.1.17, 4.2.1.74
   (S)-3-Hydroxytetradecanoyl-CoA <-> H2O + (2E)-Tetradecenoyl-CoA  (cytosol)
   Genes: peg_1672

11. Hexanoyl-CoA:acetyl-CoA C-acyltransferase (rxn03248), EC 2.3.1.16
   Acetyl-CoA + Hexanoyl-CoA <-> CoA + 3-Oxooctanoyl-CoA  (cytosol)
   Genes: peg_1671 or peg_1916 or peg_1893 or peg_368

12. (S)-Hydroxyoctanoyl-CoA:NAD+ oxidoreductase (rxn03246), EC 1.1.1.211, 1.1.1.35
   NAD + (S)-Hydroxyoctanoyl-CoA <-> NADH + 3-Oxooctanoyl-CoA + H+  (cytosol)
   Genes: peg_1684 or peg_1672

13. (S)-Hydroxyoctanoyl-CoA hydro-lyase (rxn03247), EC 4.2.1.17, 4.2.1.74
   (S)-Hydroxyoctanoyl-CoA <-> H2O + (2E)-Octenoyl-CoA  (cytosol)
   Genes: peg_1672

14. (S)-Hydroxydecanoyl-CoA hydro-lyase (rxn03245), EC 4.2.1.17, 4.2.1.74
   (S)-Hydroxydecanoyl-CoA <-> H2O + (2E)-Decenoyl-CoA  (cytosol)
   Genes: peg_1672

15. (S)-Hydroxyhexanoyl-CoA:NAD+ oxidoreductase (rxn03249), EC 1.1.1.211, 1.1.1.35
   (S)-Hydroxyhexanoyl-CoA + NAD <-> 3-Oxohexanoyl-CoA + NADH + H+  (cytosol)
   Genes: peg_1684 or peg_1672

16. Acetyl-CoA:acetyl-CoA C-acetyltransferase (rxn00874), EC 2.3.1.16, 2.3.1.9
   Acetyl-CoA + Butyryl-CoA <-> CoA + 3-Oxohexanoyl-CoA  (cytosol)
   Genes: peg_1671 or peg_1916 or peg_1893 or peg_368

17. (S)-3-Hydroxyhexadecanoyl-CoA:NAD+ oxidoreductase (rxn03239), EC 1.1.1.211, 1.1.1.35
   NAD + (S)-3-Hydroxyhexadecanoyl-CoA <-> 3-Oxopalmitoyl-CoA + NADH + H+  (cytosol)
   Genes: peg_1684 or peg_1672

18. myristoyl-CoA:acetylCoA C-myristoyltransferase (rxn02804), EC 2.3.1.155, 2.3.1.16
   Acetyl-CoA + Myristoyl-CoA <-> CoA + 3-Oxopalmitoyl-CoA  (cytosol)
   Genes: peg_1671 or peg_1916 or peg_1893 or peg_368